Rectum.out.p_ctg.gfa.seq.fa.len.linear.fa.bin.313 (ParkinsonLab/ChickenGIT_modeling): UMP biosynthesis III
Organism: an organism or community that the file does not name
8 reactions and 4 genes.

reaction | equation | compartment | EC | gene rule | PMID
hydrogen-carbonate:L-glutamine amido-ligase (ADP-forming, carbamate-phosphorylating) | H2O + 2 ATP + L-Glutamine + H2CO3 => 2 ADP + Phosphate + 2 H+ + Carbamoylphosphate + L-Glutamate | cytosol | 6.3.5.5, 2.7.2.9 | - | -
Carbamoyl-phosphate:L-aspartate carbamoyltransferase | Carbamoylphosphate + L-Aspartate <=> Phosphate + H+ + N-Carbamoyl-L-aspartate | cytosol | 2.1.3.2 | - | -
(S)-Dihydroorotate amidohydrolase | H2O + S-Dihydroorotate <=> H+ + N-Carbamoyl-L-aspartate | cytosol | 3.5.2.3 | Rectum_out_p_ctg_gfa_seq_fa_len_linear_f_380757_379501 | -
(S)-dihydroorotate:NAD+ oxidoreductase | NAD + S-Dihydroorotate => H+ + NADH + Orotate | cytosol | 1.3.1.14 | Rectum_out_p_ctg_gfa_seq_fa_len_linear_f_1213912_1214814 | -
Orotidine-5'-phosphate:diphosphate phospho-alpha-D-ribosyl-transferase | PRPP + Orotate => H+ + PPi + Orotidylic acid | cytosol | 2.4.2.10 | Rectum_out_p_ctg_gfa_seq_fa_len_linear_f_1215525_1216157 | -
orotidine-5'-phosphate carboxy-lyase (UMP-forming) | H+ + Orotidylic acid => CO2 + UMP | cytosol | 4.1.1.23 | Rectum_out_p_ctg_gfa_seq_fa_len_linear_f_1214813_1215514 | -
rxn07456 | 2 ATP + NH3 + H2CO3 => 2 ADP + Phosphate + 2 H+ + Carbamoylphosphate | cytosol | 6.3.5.5, 2.7.2.9 | - | -
5-fluorouridine monophosphate:diphosphate phospho-alpha-D-ribosyl-transferase | PRPP + 5-FU => PPi + 5-Fluorouridine monophosphate | cytosol | 2.4.2.10 | Rectum_out_p_ctg_gfa_seq_fa_len_linear_f_1215525_1216157 | -